29466.0 (lanl/friendlyNets): Terpenoid backbone biosynthesis
Organism: Veillonella parvula
11 reactions and 8 genes.
The model file names no subsystems; reactions are grouped by the subsystem or pathway that their identifiers have in BiGG, VMH, KEGG or MetaCyc, so a group may be only a fragment of its pathway.

reaction | equation | compartment | EC | gene rule | PMID
rxn03958_c0: 1-Deoxy-D-xylulose-5-phosphate isomeroreductase | 2-C-methyl-D-erythritol4-phosphate + NADP ⇌ 1-deoxy-D-xylulose5-phosphate + NADPH + H+ | cytosol | 1.1.1.267 | WP_008713852.1 | -
rxn03907_c0: CTP: 2-C-Methyl-D-erythritol 4-phosphate cytidylyltransferase | CTP + 2-C-methyl-D-erythritol4-phosphate → PPi + 4--cytidine5-diphospho-2-C-methyl-D-erythritol | cytosol | 2.7.7.60 | WP_077708469.1 or WP_008601797.1 or WP_004693390.1 | -
rxn03908_c0: ATP:4-(Cytidine 5'-diphospho)-2-C-methyl-D-erythritol 2-phosphotransferase | 4--cytidine5-diphospho-2-C-methyl-D-erythritol + ATP → ADP + H+ + 2-phospho-4--cytidine5-diphospho-2-C-methyl-D-erythritol | cytosol | 2.7.1.148 | WP_077707637.1 | -
rxn03910_c0: 2-Phospho-4-(cytidine 5'-diphospho)-2-C-methyl-D-erythritol CMP-lyase (cyclizing) | 2-phospho-4--cytidine5-diphospho-2-C-methyl-D-erythritol ⇌ 2-C-methyl-D-erythritol2-4-cyclodiphosphate + CMP | cytosol | 4.6.1.12 | WP_077708469.1 | -
rxn14070_c0: (E)-4-hydroxy-3-methylbut-2-en-1-yl-diphosphate:oxidized ferredoxinoxidoreductase (hydrating) | 2 H+ + 2-C-methyl-D-erythritol2-4-cyclodiphosphate + 2 Reducedferredoxin → H2O + 1-Hydroxy-2-methyl-2-butenyl 4-diphosphate + 2 Oxidizedferredoxin | cytosol | 1.17.7.1 | - | -
rxn08352_c0: 1-hydroxy-2-methyl-2-(E)-butenyl 4-diphosphate reductase (dmpp) | 1-Hydroxy-2-methyl-2-butenyl 4-diphosphate + NADH + H+ → DMAPP + H2O + NAD | cytosol | 1.17.1.2 | WP_008600816.1 | -
rxn01213_c0: Dimethylallyl-diphosphate:isopentenyl-diphosphate | Isopentenyldiphosphate + DMAPP → PPi + H+ + Geranyldiphosphate | cytosol | 2.5.1.1 | - | -
rxn01466_c0: Geranyl-diphosphate:isopentenyl-diphosphate geranyltrans-transferase | Geranyldiphosphate + Isopentenyldiphosphate → PPi + H+ + Farnesyldiphosphate | cytosol | 2.5.1.10 | WP_077708414.1 | -
rxn16108_c0: (2E,6E)-farnesyl-diphosphate:isopentenyl-diphosphate farnesyltranstransferase (adding 4 isopentenyl units) | 4 Isopentenyldiphosphate + Farnesyldiphosphate → 4 PPi + 4 H+ + all-trans-Heptaprenyl diphosphate | cytosol | 2.5.1.30 | WP_021148372.1 | -
rxn04113_c0: isopentenyl-diphosphate:NAD(P)+ oxidoreductase | NADPH + H+ + 1-Hydroxy-2-methyl-2-butenyl 4-diphosphate → H2O + NADP + Isopentenyldiphosphate | cytosol | 1.17.1.2 | WP_008600816.1 | -
rxn04308_c0: (2E,6E)-farnesyl-diphosphate:isopentenyl-diphosphate cistransferase (adding 8 isopentenyl units) | 7 Isopentenyldiphosphate + trans,trans,cis-Geranylgeranyl diphosphate → 7 PPi + 7 H+ + Bactoprenyl diphosphate | cytosol | 2.5.1.31 | - | -

Genes: WP_008713852.1, WP_077708469.1, WP_077707637.1, WP_008600816.1, WP_008601797.1, WP_004693390.1, WP_077708414.1, WP_021148372.1